Lactobacillus rhamnosus strain 389_LRHA (Tjmoutinho/Lactobacillus): Transport (part 1 of 2)
Organism: Lacticaseibacillus rhamnosus
111 reactions and 255 genes.
The model file names no subsystems; reactions are grouped by the subsystem or pathway that their identifiers have in BiGG, VMH, KEGG or MetaCyc, so a group may be only a fragment of its pathway.

reaction | equation | compartment | EC | gene rule | PMID
hydrogenase (ubiquinone-8: 2 protons) | 2 H+ [cytosol] + H2 [cytosol] + Ubiquinone-8 [cytosol] -> 2 H+ [extracellular] + Ubiquinol-8 [cytosol] | several | 1.18.99.1 | 47715__SBML_DOTgSBML_DOT__peg_._112 or 47715__SBML_DOTgSBML_DOT__peg_._1427 or 47715__SBML_DOTgSBML_DOT__peg_._1428 or 47715__SBML_DOTgSBML_DOT__peg_._2517 or 47715__SBML_DOTgSBML_DOT__peg_._2518 or 47715__SBML_DOTgSBML_DOT__peg_._3593 or 47715__SBML_DOTgSBML_DOT__peg_._3594 or 47715__SBML_DOTgSBML_DOT__peg_._5959 | -
L-methionine R-oxide transport via ABC system | H2O [cytosol] + ATP [cytosol] + L-methionine R-oxide [extracellular] -> ADP [cytosol] + Phosphate [cytosol] + H+ [cytosol] + L-methionine R-oxide [cytosol] | several | - | (47715__SBML_DOTgSBML_DOT__peg_._1719 or 47715__SBML_DOTgSBML_DOT__peg_._5946 or 47715__SBML_DOTgSBML_DOT__peg_._596) and (47715__SBML_DOTgSBML_DOT__peg_._2237 or 47715__SBML_DOTgSBML_DOT__peg_._2821 or 47715__SBML_DOTgSBML_DOT__peg_._5527 or 47715__SBML_DOTgSBML_DOT__peg_._594 or 47715__SBML_DOTgSBML_DOT__peg_._5948 or 47715__SBML_DOTgSBML_DOT__peg_._5949 or 47715__SBML_DOTgSBML_DOT__peg_._6032 or 47715__SBML_DOTgSBML_DOT__peg_._877) | -
Lead (Pb+2) ABC transporter | H2O [cytosol] + ATP [cytosol] + Pb [cytosol] -> ADP [cytosol] + Phosphate [cytosol] + H+ [cytosol] + Pb [extracellular] | several | - | 47715__SBML_DOTgSBML_DOT__peg_._1226 or 47715__SBML_DOTgSBML_DOT__peg_._164 or 47715__SBML_DOTgSBML_DOT__peg_._1683 or 47715__SBML_DOTgSBML_DOT__peg_._3691 or 47715__SBML_DOTgSBML_DOT__peg_._482 or 47715__SBML_DOTgSBML_DOT__peg_._5689 or 47715__SBML_DOTgSBML_DOT__peg_._619 | -
glycine transport in/out via proton symport | Glycine [extracellular] + H+ [extracellular] <-> Glycine [cytosol] + H+ [cytosol] | several | 2.A.3.1.- | 47715__SBML_DOTgSBML_DOT__peg_._1259 or 47715__SBML_DOTgSBML_DOT__peg_._2528 | -
oligopeptide-transporting ATPase | H2O [cytosol] + ATP [cytosol] + L-alanylglycine [extracellular] -> ADP [cytosol] + Phosphate [cytosol] + H+ [cytosol] + L-alanylglycine [cytosol] | several | 3.6.3.23, 3.A.1.5.- | (47715__SBML_DOTgSBML_DOT__peg_._1072 or 47715__SBML_DOTgSBML_DOT__peg_._2299 or 47715__SBML_DOTgSBML_DOT__peg_._2338 or 47715__SBML_DOTgSBML_DOT__peg_._3415 or 47715__SBML_DOTgSBML_DOT__peg_._3957 or 47715__SBML_DOTgSBML_DOT__peg_._4401 or 47715__SBML_DOTgSBML_DOT__peg_._5224) or (47715__SBML_DOTgSBML_DOT__peg_._2340 or 47715__SBML_DOTgSBML_DOT__peg_._237 or 47715__SBML_DOTgSBML_DOT__peg_._3955 or 47715__SBML_DOTgSBML_DOT__peg_._5171 or 47715__SBML_DOTgSBML_DOT__peg_._5227 or 47715__SBML_DOTgSBML_DOT__peg_._5720) or (47715__SBML_DOTgSBML_DOT__peg_._1071 or 47715__SBML_DOTgSBML_DOT__peg_._2298 or 47715__SBML_DOTgSBML_DOT__peg_._2339 or 47715__SBML_DOTgSBML_DOT__peg_._239 or 47715__SBML_DOTgSBML_DOT__peg_._3416 or 47715__SBML_DOTgSBML_DOT__peg_._3956 or 47715__SBML_DOTgSBML_DOT__peg_._5225) or (47715__SBML_DOTgSBML_DOT__peg_._1924 or 47715__SBML_DOTgSBML_DOT__peg_._2052 or 47715__SBML_DOTgSBML_DOT__peg_._2342 or 47715__SBML_DOTgSBML_DOT__peg_._2343 or 47715__SBML_DOTgSBML_DOT__peg_._2413 or 47715__SBML_DOTgSBML_DOT__peg_._242 or 47715__SBML_DOTgSBML_DOT__peg_._244 or 47715__SBML_DOTgSBML_DOT__peg_._2739 or 47715__SBML_DOTgSBML_DOT__peg_._3953 or 47715__SBML_DOTgSBML_DOT__peg_._4315 or 47715__SBML_DOTgSBML_DOT__peg_._4446 or 47715__SBML_DOTgSBML_DOT__peg_._5496 or 47715__SBML_DOTgSBML_DOT__peg_._6099 or 47715__SBML_DOTgSBML_DOT__peg_._6100) | -
Dipeptide transport via ABC system (ala-thr) | H2O [cytosol] + ATP [cytosol] + ala-L-Thr-L [extracellular] -> ADP [cytosol] + Phosphate [cytosol] + H+ [cytosol] + ala-L-Thr-L [cytosol] | several | 3.A.1.5.- | (47715__SBML_DOTgSBML_DOT__peg_._1072 or 47715__SBML_DOTgSBML_DOT__peg_._2299 or 47715__SBML_DOTgSBML_DOT__peg_._2338 or 47715__SBML_DOTgSBML_DOT__peg_._3415 or 47715__SBML_DOTgSBML_DOT__peg_._3957 or 47715__SBML_DOTgSBML_DOT__peg_._4401 or 47715__SBML_DOTgSBML_DOT__peg_._5224) or (47715__SBML_DOTgSBML_DOT__peg_._2340 or 47715__SBML_DOTgSBML_DOT__peg_._237 or 47715__SBML_DOTgSBML_DOT__peg_._3955 or 47715__SBML_DOTgSBML_DOT__peg_._5171 or 47715__SBML_DOTgSBML_DOT__peg_._5227 or 47715__SBML_DOTgSBML_DOT__peg_._5720) or (47715__SBML_DOTgSBML_DOT__peg_._1071 or 47715__SBML_DOTgSBML_DOT__peg_._2298 or 47715__SBML_DOTgSBML_DOT__peg_._2339 or 47715__SBML_DOTgSBML_DOT__peg_._239 or 47715__SBML_DOTgSBML_DOT__peg_._3416 or 47715__SBML_DOTgSBML_DOT__peg_._3956 or 47715__SBML_DOTgSBML_DOT__peg_._5225) or (47715__SBML_DOTgSBML_DOT__peg_._1924 or 47715__SBML_DOTgSBML_DOT__peg_._2052 or 47715__SBML_DOTgSBML_DOT__peg_._2342 or 47715__SBML_DOTgSBML_DOT__peg_._2343 or 47715__SBML_DOTgSBML_DOT__peg_._2413 or 47715__SBML_DOTgSBML_DOT__peg_._242 or 47715__SBML_DOTgSBML_DOT__peg_._244 or 47715__SBML_DOTgSBML_DOT__peg_._2739 or 47715__SBML_DOTgSBML_DOT__peg_._3953 or 47715__SBML_DOTgSBML_DOT__peg_._4315 or 47715__SBML_DOTgSBML_DOT__peg_._4446 or 47715__SBML_DOTgSBML_DOT__peg_._5496 or 47715__SBML_DOTgSBML_DOT__peg_._6099 or 47715__SBML_DOTgSBML_DOT__peg_._6100) | -
Dipeptide transport via ABC system (ala-glu) | H2O [cytosol] + ATP [cytosol] + ala-L-glu-L [extracellular] -> ADP [cytosol] + Phosphate [cytosol] + H+ [cytosol] + ala-L-glu-L [cytosol] | several | 3.A.1.5.- | (47715__SBML_DOTgSBML_DOT__peg_._1072 or 47715__SBML_DOTgSBML_DOT__peg_._2299 or 47715__SBML_DOTgSBML_DOT__peg_._2338 or 47715__SBML_DOTgSBML_DOT__peg_._3415 or 47715__SBML_DOTgSBML_DOT__peg_._3957 or 47715__SBML_DOTgSBML_DOT__peg_._4401 or 47715__SBML_DOTgSBML_DOT__peg_._5224) or (47715__SBML_DOTgSBML_DOT__peg_._2340 or 47715__SBML_DOTgSBML_DOT__peg_._237 or 47715__SBML_DOTgSBML_DOT__peg_._3955 or 47715__SBML_DOTgSBML_DOT__peg_._5171 or 47715__SBML_DOTgSBML_DOT__peg_._5227 or 47715__SBML_DOTgSBML_DOT__peg_._5720) or (47715__SBML_DOTgSBML_DOT__peg_._1071 or 47715__SBML_DOTgSBML_DOT__peg_._2298 or 47715__SBML_DOTgSBML_DOT__peg_._2339 or 47715__SBML_DOTgSBML_DOT__peg_._239 or 47715__SBML_DOTgSBML_DOT__peg_._3416 or 47715__SBML_DOTgSBML_DOT__peg_._3956 or 47715__SBML_DOTgSBML_DOT__peg_._5225) or (47715__SBML_DOTgSBML_DOT__peg_._1924 or 47715__SBML_DOTgSBML_DOT__peg_._2052 or 47715__SBML_DOTgSBML_DOT__peg_._2342 or 47715__SBML_DOTgSBML_DOT__peg_._2343 or 47715__SBML_DOTgSBML_DOT__peg_._2413 or 47715__SBML_DOTgSBML_DOT__peg_._242 or 47715__SBML_DOTgSBML_DOT__peg_._244 or 47715__SBML_DOTgSBML_DOT__peg_._2739 or 47715__SBML_DOTgSBML_DOT__peg_._3953 or 47715__SBML_DOTgSBML_DOT__peg_._4315 or 47715__SBML_DOTgSBML_DOT__peg_._4446 or 47715__SBML_DOTgSBML_DOT__peg_._5496 or 47715__SBML_DOTgSBML_DOT__peg_._6099 or 47715__SBML_DOTgSBML_DOT__peg_._6100) | -
salicin transport via PEP:Pyr PTS | Phosphoenolpyruvate [cytosol] + Salicin [extracellular] <-> Pyruvate [cytosol] + Salicin-6P [cytosol] | several | - | (47715__SBML_DOTgSBML_DOT__peg_._1667 or 47715__SBML_DOTgSBML_DOT__peg_._3142 or 47715__SBML_DOTgSBML_DOT__peg_._3186) and (47715__SBML_DOTgSBML_DOT__peg_._2428 or 47715__SBML_DOTgSBML_DOT__peg_._4601 or 47715__SBML_DOTgSBML_DOT__peg_._5084 or 47715__SBML_DOTgSBML_DOT__peg_._6105) and (47715__SBML_DOTgSBML_DOT__peg_._2428 or 47715__SBML_DOTgSBML_DOT__peg_._4601 or 47715__SBML_DOTgSBML_DOT__peg_._5084 or 47715__SBML_DOTgSBML_DOT__peg_._6105) and (47715__SBML_DOTgSBML_DOT__peg_._2428 or 47715__SBML_DOTgSBML_DOT__peg_._4601 or 47715__SBML_DOTgSBML_DOT__peg_._5084 or 47715__SBML_DOTgSBML_DOT__peg_._6105) | -
D-glucosamine transport via PEP:Pyr PTS | Phosphoenolpyruvate [cytosol] + GLUM [extracellular] <-> Pyruvate [cytosol] + D-Glucosamine phosphate [cytosol] | several | - | 47715__SBML_DOTgSBML_DOT__peg_._1667 or 47715__SBML_DOTgSBML_DOT__peg_._3142 or 47715__SBML_DOTgSBML_DOT__peg_._3186 | -
D-fructose transport via PEP:Pyr PTS | Phosphoenolpyruvate [cytosol] + D-Fructose [extracellular] <-> Pyruvate [cytosol] + D-fructose-1-phosphate [cytosol] | several | - | (47715__SBML_DOTgSBML_DOT__peg_._1667 or 47715__SBML_DOTgSBML_DOT__peg_._3142 or 47715__SBML_DOTgSBML_DOT__peg_._3186) and (47715__SBML_DOTgSBML_DOT__peg_._2097 or 47715__SBML_DOTgSBML_DOT__peg_._5301 or 47715__SBML_DOTgSBML_DOT__peg_._5773) and (47715__SBML_DOTgSBML_DOT__peg_._2097 or 47715__SBML_DOTgSBML_DOT__peg_._5301 or 47715__SBML_DOTgSBML_DOT__peg_._5773) and (47715__SBML_DOTgSBML_DOT__peg_._5301 or 47715__SBML_DOTgSBML_DOT__peg_._5773) | -
mannitol transport via PEP:Pyr PTS | Phosphoenolpyruvate [cytosol] + D-Mannitol [extracellular] <-> Pyruvate [cytosol] + D-mannitol-1-phosphate [cytosol] | several | - | (47715__SBML_DOTgSBML_DOT__peg_._1667 or 47715__SBML_DOTgSBML_DOT__peg_._3142 or 47715__SBML_DOTgSBML_DOT__peg_._3186) and (47715__SBML_DOTgSBML_DOT__peg_._2247 or 47715__SBML_DOTgSBML_DOT__peg_._4138 or 47715__SBML_DOTgSBML_DOT__peg_._5646 or 47715__SBML_DOTgSBML_DOT__peg_._5653) and (47715__SBML_DOTgSBML_DOT__peg_._2247 or 47715__SBML_DOTgSBML_DOT__peg_._4138 or 47715__SBML_DOTgSBML_DOT__peg_._5646 or 47715__SBML_DOTgSBML_DOT__peg_._5653) and (47715__SBML_DOTgSBML_DOT__peg_._3353 or 47715__SBML_DOTgSBML_DOT__peg_._3797) | -
maltose transport via PEP:Pyr PTS | Phosphoenolpyruvate [cytosol] + Maltose [extracellular] <-> Pyruvate [cytosol] + maltose-6-phosphate [cytosol] | several | - | (47715__SBML_DOTgSBML_DOT__peg_._1667 or 47715__SBML_DOTgSBML_DOT__peg_._3142 or 47715__SBML_DOTgSBML_DOT__peg_._3186) and 47715__SBML_DOTgSBML_DOT__peg_._1233 and 47715__SBML_DOTgSBML_DOT__peg_._1233 | -
sucrose transport via PEP:Pyr PTS | Phosphoenolpyruvate [cytosol] + Sucrose [extracellular] <-> Pyruvate [cytosol] + 6-Phosphosucrose [cytosol] | several | - | (47715__SBML_DOTgSBML_DOT__peg_._1667 or 47715__SBML_DOTgSBML_DOT__peg_._3142 or 47715__SBML_DOTgSBML_DOT__peg_._3186) and (47715__SBML_DOTgSBML_DOT__peg_._2416 or 47715__SBML_DOTgSBML_DOT__peg_._4467 or 47715__SBML_DOTgSBML_DOT__peg_._4867) and (47715__SBML_DOTgSBML_DOT__peg_._2416 or 47715__SBML_DOTgSBML_DOT__peg_._4467 or 47715__SBML_DOTgSBML_DOT__peg_._4867) | -
Galactitol transport via PEP:Pyr PTS | Phosphoenolpyruvate [cytosol] + Dulcose [extracellular] <-> Pyruvate [cytosol] + Galactitol 1-phosphate [cytosol] | several | - | (47715__SBML_DOTgSBML_DOT__peg_._1515 or 47715__SBML_DOTgSBML_DOT__peg_._2703 or 47715__SBML_DOTgSBML_DOT__peg_._3085 or 47715__SBML_DOTgSBML_DOT__peg_._5428 or 47715__SBML_DOTgSBML_DOT__peg_._5548) and (47715__SBML_DOTgSBML_DOT__peg_._1667 or 47715__SBML_DOTgSBML_DOT__peg_._3142 or 47715__SBML_DOTgSBML_DOT__peg_._3186) and (47715__SBML_DOTgSBML_DOT__peg_._352 or 47715__SBML_DOTgSBML_DOT__peg_._3654 or 47715__SBML_DOTgSBML_DOT__peg_._4252 or 47715__SBML_DOTgSBML_DOT__peg_._5430 or 47715__SBML_DOTgSBML_DOT__peg_._5549) and (47715__SBML_DOTgSBML_DOT__peg_._353 or 47715__SBML_DOTgSBML_DOT__peg_._4253 or 47715__SBML_DOTgSBML_DOT__peg_._5429 or 47715__SBML_DOTgSBML_DOT__peg_._5547) | -
N-Acetyl-D-glucosamine transport via PEP:Pyr PTS | Phosphoenolpyruvate [cytosol] + N-Acetyl-D-glucosamine [extracellular] <-> Pyruvate [cytosol] + N-Acetyl-D-glucosamine 6-phosphate [cytosol] | several | - | 47715__SBML_DOTgSBML_DOT__peg_._1667 or 47715__SBML_DOTgSBML_DOT__peg_._3142 or 47715__SBML_DOTgSBML_DOT__peg_._3186 | -
arbutin transport via PEP:Pyr PTS | Phosphoenolpyruvate [cytosol] + Ursin [extracellular] <-> Pyruvate [cytosol] + Arbutin-6P [cytosol] | several | - | (47715__SBML_DOTgSBML_DOT__peg_._1667 or 47715__SBML_DOTgSBML_DOT__peg_._3142 or 47715__SBML_DOTgSBML_DOT__peg_._3186) and (47715__SBML_DOTgSBML_DOT__peg_._2428 or 47715__SBML_DOTgSBML_DOT__peg_._4601 or 47715__SBML_DOTgSBML_DOT__peg_._5084 or 47715__SBML_DOTgSBML_DOT__peg_._6105) and (47715__SBML_DOTgSBML_DOT__peg_._2428 or 47715__SBML_DOTgSBML_DOT__peg_._4601 or 47715__SBML_DOTgSBML_DOT__peg_._5084 or 47715__SBML_DOTgSBML_DOT__peg_._6105) and (47715__SBML_DOTgSBML_DOT__peg_._2428 or 47715__SBML_DOTgSBML_DOT__peg_._4601 or 47715__SBML_DOTgSBML_DOT__peg_._5084 or 47715__SBML_DOTgSBML_DOT__peg_._6105) | -
Lactose transport via PEP:Pyr PTS | Phosphoenolpyruvate [cytosol] + LACT [extracellular] <-> Pyruvate [cytosol] + Lactose-6-phosphate [cytosol] | several | - | (47715__SBML_DOTgSBML_DOT__peg_._2986 or 47715__SBML_DOTgSBML_DOT__peg_._508 or 47715__SBML_DOTgSBML_DOT__peg_._509) or (47715__SBML_DOTgSBML_DOT__peg_._2988 or 47715__SBML_DOTgSBML_DOT__peg_._506) or (47715__SBML_DOTgSBML_DOT__peg_._2986 or 47715__SBML_DOTgSBML_DOT__peg_._508 or 47715__SBML_DOTgSBML_DOT__peg_._509) | -
D-sorbitol transport via PEP:Pyr PTS | Phosphoenolpyruvate [cytosol] + Sorbitol [extracellular] <-> Pyruvate [cytosol] + Sorbitol 6-phosphate [cytosol] | several | - | (47715__SBML_DOTgSBML_DOT__peg_._1667 or 47715__SBML_DOTgSBML_DOT__peg_._3142 or 47715__SBML_DOTgSBML_DOT__peg_._3186) and (47715__SBML_DOTgSBML_DOT__peg_._2286 or 47715__SBML_DOTgSBML_DOT__peg_._5413) and (47715__SBML_DOTgSBML_DOT__peg_._2288 or 47715__SBML_DOTgSBML_DOT__peg_._5415) | -
D-mannose transport via PEP:Pyr PTS | Phosphoenolpyruvate [cytosol] + D-Mannose [extracellular] <-> Pyruvate [cytosol] + D-mannose-6-phosphate [cytosol] | several | - | (47715__SBML_DOTgSBML_DOT__peg_._1101 or 47715__SBML_DOTgSBML_DOT__peg_._1664 or 47715__SBML_DOTgSBML_DOT__peg_._4162 or 47715__SBML_DOTgSBML_DOT__peg_._5895) or ((47715__SBML_DOTgSBML_DOT__peg_._1064 or 47715__SBML_DOTgSBML_DOT__peg_._1488 or 47715__SBML_DOTgSBML_DOT__peg_._2251 or 47715__SBML_DOTgSBML_DOT__peg_._3794 or 47715__SBML_DOTgSBML_DOT__peg_._5112) and (47715__SBML_DOTgSBML_DOT__peg_._1064 or 47715__SBML_DOTgSBML_DOT__peg_._1488 or 47715__SBML_DOTgSBML_DOT__peg_._2251 or 47715__SBML_DOTgSBML_DOT__peg_._3794 or 47715__SBML_DOTgSBML_DOT__peg_._5112 or 47715__SBML_DOTgSBML_DOT__peg_._5585) and (47715__SBML_DOTgSBML_DOT__peg_._1665 or 47715__SBML_DOTgSBML_DOT__peg_._4163 or 47715__SBML_DOTgSBML_DOT__peg_._4958 or 47715__SBML_DOTgSBML_DOT__peg_._5556) and (47715__SBML_DOTgSBML_DOT__peg_._1667 or 47715__SBML_DOTgSBML_DOT__peg_._3142 or 47715__SBML_DOTgSBML_DOT__peg_._3186)) | -
D-glucose transport via PEP:Pyr PTS | D-Glucose [extracellular] + Phosphoenolpyruvate [cytosol] <-> Pyruvate [cytosol] + D-glucose-6-phosphate [cytosol] | several | - | (47715__SBML_DOTgSBML_DOT__peg_._1667 or 47715__SBML_DOTgSBML_DOT__peg_._3142 or 47715__SBML_DOTgSBML_DOT__peg_._3186) or (47715__SBML_DOTgSBML_DOT__peg_._1233 and 47715__SBML_DOTgSBML_DOT__peg_._1233) | -
trehalose transport via PEP:Pyr PTS | Phosphoenolpyruvate [cytosol] + TRHL [extracellular] <-> Pyruvate [cytosol] + Trehalose 6-phosphate [cytosol] | several | - | (47715__SBML_DOTgSBML_DOT__peg_._1667 or 47715__SBML_DOTgSBML_DOT__peg_._3142 or 47715__SBML_DOTgSBML_DOT__peg_._3186) and (47715__SBML_DOTgSBML_DOT__peg_._1833 or 47715__SBML_DOTgSBML_DOT__peg_._843) and (47715__SBML_DOTgSBML_DOT__peg_._1833 or 47715__SBML_DOTgSBML_DOT__peg_._843) | -
cellobiose transport via PEP:Pyr PTS | Phosphoenolpyruvate [cytosol] + CELB [extracellular] <-> Pyruvate [cytosol] + cellobiose 6-phoshate [cytosol] | several | - | ((47715__SBML_DOTgSBML_DOT__peg_._1421 or 47715__SBML_DOTgSBML_DOT__peg_._2220 or 47715__SBML_DOTgSBML_DOT__peg_._3305 or 47715__SBML_DOTgSBML_DOT__peg_._3940 or 47715__SBML_DOTgSBML_DOT__peg_._4243 or 47715__SBML_DOTgSBML_DOT__peg_._4548 or 47715__SBML_DOTgSBML_DOT__peg_._4846 or 47715__SBML_DOTgSBML_DOT__peg_._5742 or 47715__SBML_DOTgSBML_DOT__peg_._575) and (47715__SBML_DOTgSBML_DOT__peg_._2223 or 47715__SBML_DOTgSBML_DOT__peg_._3303 or 47715__SBML_DOTgSBML_DOT__peg_._348 or 47715__SBML_DOTgSBML_DOT__peg_._3944 or 47715__SBML_DOTgSBML_DOT__peg_._4249 or 47715__SBML_DOTgSBML_DOT__peg_._4544 or 47715__SBML_DOTgSBML_DOT__peg_._4848 or 47715__SBML_DOTgSBML_DOT__peg_._5739)) or (47715__SBML_DOTgSBML_DOT__peg_._1029 or 47715__SBML_DOTgSBML_DOT__peg_._1426 or 47715__SBML_DOTgSBML_DOT__peg_._2222 or 47715__SBML_DOTgSBML_DOT__peg_._3301 or 47715__SBML_DOTgSBML_DOT__peg_._4096 or 47715__SBML_DOTgSBML_DOT__peg_._4248 or 47715__SBML_DOTgSBML_DOT__peg_._4849 or 47715__SBML_DOTgSBML_DOT__peg_._5740) | -
Cadmium-translocating P-type ATPase | H2O [cytosol] + ATP [cytosol] + Cd2+ [cytosol] -> ADP [cytosol] + Phosphate [cytosol] + H+ [cytosol] + Cd2+ [extracellular] | several | 3.6.3.3, 3.6.3.46, 3.A.3.-.- | 47715__SBML_DOTgSBML_DOT__peg_._1226 or 47715__SBML_DOTgSBML_DOT__peg_._164 or 47715__SBML_DOTgSBML_DOT__peg_._1683 or 47715__SBML_DOTgSBML_DOT__peg_._3691 or 47715__SBML_DOTgSBML_DOT__peg_._482 or 47715__SBML_DOTgSBML_DOT__peg_._5689 or 47715__SBML_DOTgSBML_DOT__peg_._619 | -
ATP phosphohydrolase (glycerol-3-phosphate-importing) | H2O [cytosol] + ATP [cytosol] + Glycerol-3-phosphate [extracellular] -> ADP [cytosol] + Phosphate [cytosol] + H+ [cytosol] + Glycerol-3-phosphate [cytosol] | several | 3.6.3.20, 7.6.2.j | (47715__SBML_DOTgSBML_DOT__peg_._5454 or 47715__SBML_DOTgSBML_DOT__peg_._6068) or (47715__SBML_DOTgSBML_DOT__peg_._5452 or 47715__SBML_DOTgSBML_DOT__peg_._6066) or (47715__SBML_DOTgSBML_DOT__peg_._5453 or 47715__SBML_DOTgSBML_DOT__peg_._6067) | -
H2Ot5 | H2O [cytosol] -> H2O [extracellular] | several | - | - | -
oligopeptide-transporting ATPase | H2O [cytosol] + ATP [cytosol] + Cys-Gly [extracellular] -> ADP [cytosol] + Phosphate [cytosol] + H+ [cytosol] + Cys-Gly [cytosol] | several | 3.6.3.23, 3.A.1.5.- | (47715__SBML_DOTgSBML_DOT__peg_._1072 or 47715__SBML_DOTgSBML_DOT__peg_._2299 or 47715__SBML_DOTgSBML_DOT__peg_._2338 or 47715__SBML_DOTgSBML_DOT__peg_._3415 or 47715__SBML_DOTgSBML_DOT__peg_._3957 or 47715__SBML_DOTgSBML_DOT__peg_._4401 or 47715__SBML_DOTgSBML_DOT__peg_._5224) or (47715__SBML_DOTgSBML_DOT__peg_._2340 or 47715__SBML_DOTgSBML_DOT__peg_._237 or 47715__SBML_DOTgSBML_DOT__peg_._3955 or 47715__SBML_DOTgSBML_DOT__peg_._5171 or 47715__SBML_DOTgSBML_DOT__peg_._5227 or 47715__SBML_DOTgSBML_DOT__peg_._5720) or (47715__SBML_DOTgSBML_DOT__peg_._1071 or 47715__SBML_DOTgSBML_DOT__peg_._2298 or 47715__SBML_DOTgSBML_DOT__peg_._2339 or 47715__SBML_DOTgSBML_DOT__peg_._239 or 47715__SBML_DOTgSBML_DOT__peg_._3416 or 47715__SBML_DOTgSBML_DOT__peg_._3956 or 47715__SBML_DOTgSBML_DOT__peg_._5225) or (47715__SBML_DOTgSBML_DOT__peg_._1924 or 47715__SBML_DOTgSBML_DOT__peg_._2052 or 47715__SBML_DOTgSBML_DOT__peg_._2342 or 47715__SBML_DOTgSBML_DOT__peg_._2343 or 47715__SBML_DOTgSBML_DOT__peg_._2413 or 47715__SBML_DOTgSBML_DOT__peg_._242 or 47715__SBML_DOTgSBML_DOT__peg_._244 or 47715__SBML_DOTgSBML_DOT__peg_._2739 or 47715__SBML_DOTgSBML_DOT__peg_._3953 or 47715__SBML_DOTgSBML_DOT__peg_._4315 or 47715__SBML_DOTgSBML_DOT__peg_._4446 or 47715__SBML_DOTgSBML_DOT__peg_._5496 or 47715__SBML_DOTgSBML_DOT__peg_._6099 or 47715__SBML_DOTgSBML_DOT__peg_._6100) | -
D-gluconate transport via proton symport, reversible | H+ [extracellular] + GLCN [extracellular] <-> H+ [cytosol] + GLCN [cytosol] | several | - | 47715__SBML_DOTgSBML_DOT__peg_._2179 or 47715__SBML_DOTgSBML_DOT__peg_._3779 | -
Ammonia transport via diffusion | NH3 [extracellular] <-> NH3 [cytosol] | several | - | 47715__SBML_DOTgSBML_DOT__peg_._3983 or 47715__SBML_DOTgSBML_DOT__peg_._4691 | -
hexanesulfonate transport via ABC system | H2O [cytosol] + ATP [cytosol] + hexanesulfonate [extracellular] -> ADP [cytosol] + Phosphate [cytosol] + H+ [cytosol] + hexanesulfonate [cytosol] | several | - | 47715__SBML_DOTgSBML_DOT__peg_._146 or 47715__SBML_DOTgSBML_DOT__peg_._547 | -
iron (II) transport via ABC system | H2O [cytosol] + ATP [cytosol] + Fe2+ [extracellular] -> ADP [cytosol] + Phosphate [cytosol] + H+ [cytosol] + Fe2+ [cytosol] | several | - | 47715__SBML_DOTgSBML_DOT__peg_._1383 or 47715__SBML_DOTgSBML_DOT__peg_._5845 or 47715__SBML_DOTgSBML_DOT__peg_._967 | -
oligopeptide-transporting ATPase | H2O [cytosol] + ATP [cytosol] + Gly-Met [extracellular] -> ADP [cytosol] + Phosphate [cytosol] + H+ [cytosol] + Gly-Met [cytosol] | several | 3.6.3.23, 3.A.1.5.- | (47715__SBML_DOTgSBML_DOT__peg_._1072 or 47715__SBML_DOTgSBML_DOT__peg_._2299 or 47715__SBML_DOTgSBML_DOT__peg_._2338 or 47715__SBML_DOTgSBML_DOT__peg_._3415 or 47715__SBML_DOTgSBML_DOT__peg_._3957 or 47715__SBML_DOTgSBML_DOT__peg_._4401 or 47715__SBML_DOTgSBML_DOT__peg_._5224) or (47715__SBML_DOTgSBML_DOT__peg_._2340 or 47715__SBML_DOTgSBML_DOT__peg_._237 or 47715__SBML_DOTgSBML_DOT__peg_._3955 or 47715__SBML_DOTgSBML_DOT__peg_._5171 or 47715__SBML_DOTgSBML_DOT__peg_._5227 or 47715__SBML_DOTgSBML_DOT__peg_._5720) or (47715__SBML_DOTgSBML_DOT__peg_._1071 or 47715__SBML_DOTgSBML_DOT__peg_._2298 or 47715__SBML_DOTgSBML_DOT__peg_._2339 or 47715__SBML_DOTgSBML_DOT__peg_._239 or 47715__SBML_DOTgSBML_DOT__peg_._3416 or 47715__SBML_DOTgSBML_DOT__peg_._3956 or 47715__SBML_DOTgSBML_DOT__peg_._5225) or (47715__SBML_DOTgSBML_DOT__peg_._1924 or 47715__SBML_DOTgSBML_DOT__peg_._2052 or 47715__SBML_DOTgSBML_DOT__peg_._2342 or 47715__SBML_DOTgSBML_DOT__peg_._2343 or 47715__SBML_DOTgSBML_DOT__peg_._2413 or 47715__SBML_DOTgSBML_DOT__peg_._242 or 47715__SBML_DOTgSBML_DOT__peg_._244 or 47715__SBML_DOTgSBML_DOT__peg_._2739 or 47715__SBML_DOTgSBML_DOT__peg_._3953 or 47715__SBML_DOTgSBML_DOT__peg_._4315 or 47715__SBML_DOTgSBML_DOT__peg_._4446 or 47715__SBML_DOTgSBML_DOT__peg_._5496 or 47715__SBML_DOTgSBML_DOT__peg_._6099 or 47715__SBML_DOTgSBML_DOT__peg_._6100) | -
phosphate-transporting ATPase | H2O [cytosol] + ATP [cytosol] + Phosphate [extracellular] <-> ADP [cytosol] + 2 Phosphate [cytosol] + H+ [cytosol] | several | 3.6.3.27, 3.A.1.7.-, 7.3.2.1 | (47715__SBML_DOTgSBML_DOT__peg_._1248 or 47715__SBML_DOTgSBML_DOT__peg_._2774 or 47715__SBML_DOTgSBML_DOT__peg_._3918 or 47715__SBML_DOTgSBML_DOT__peg_._3939) and (47715__SBML_DOTgSBML_DOT__peg_._2346 or 47715__SBML_DOTgSBML_DOT__peg_._2775 or 47715__SBML_DOTgSBML_DOT__peg_._3917) and (47715__SBML_DOTgSBML_DOT__peg_._2347 or 47715__SBML_DOTgSBML_DOT__peg_._2776) and (47715__SBML_DOTgSBML_DOT__peg_._2348 or 47715__SBML_DOTgSBML_DOT__peg_._2710 or 47715__SBML_DOTgSBML_DOT__peg_._2777 or 47715__SBML_DOTgSBML_DOT__peg_._4772) | -
nonpolar-amino-acid-transporting ATPase | H2O [cytosol] + ATP [cytosol] + L-Methionine [extracellular] -> ADP [cytosol] + Phosphate [cytosol] + L-Methionine [cytosol] + H+ [cytosol] | several | 3.6.3.22 | (47715__SBML_DOTgSBML_DOT__peg_._1719 or 47715__SBML_DOTgSBML_DOT__peg_._5946 or 47715__SBML_DOTgSBML_DOT__peg_._596) and (47715__SBML_DOTgSBML_DOT__peg_._2237 or 47715__SBML_DOTgSBML_DOT__peg_._2821 or 47715__SBML_DOTgSBML_DOT__peg_._5527 or 47715__SBML_DOTgSBML_DOT__peg_._594 or 47715__SBML_DOTgSBML_DOT__peg_._5948 or 47715__SBML_DOTgSBML_DOT__peg_._5949 or 47715__SBML_DOTgSBML_DOT__peg_._6032 or 47715__SBML_DOTgSBML_DOT__peg_._877) | -
cytochrome oxidase bo3 (ubiquinol-8: 2.5 protons) | 0.5 O2 [cytosol] + 2.5 H+ [cytosol] + Ubiquinol-8 [cytosol] -> H2O [cytosol] + 2.5 H+ [extracellular] + Ubiquinone-8 [cytosol] | several | - | (47715__SBML_DOTgSBML_DOT__peg_._112 or 47715__SBML_DOTgSBML_DOT__peg_._1427 or 47715__SBML_DOTgSBML_DOT__peg_._1428 or 47715__SBML_DOTgSBML_DOT__peg_._2517 or 47715__SBML_DOTgSBML_DOT__peg_._2518 or 47715__SBML_DOTgSBML_DOT__peg_._3593 or 47715__SBML_DOTgSBML_DOT__peg_._3594 or 47715__SBML_DOTgSBML_DOT__peg_._5959) and (47715__SBML_DOTgSBML_DOT__peg_._2446 or 47715__SBML_DOTgSBML_DOT__peg_._2517 or 47715__SBML_DOTgSBML_DOT__peg_._2518 or 47715__SBML_DOTgSBML_DOT__peg_._3593 or 47715__SBML_DOTgSBML_DOT__peg_._3594 or 47715__SBML_DOTgSBML_DOT__peg_._5101) | -
Choline ABC transport | H2O [cytosol] + ATP [cytosol] + Choline sulfate [extracellular] -> ADP [cytosol] + Phosphate [cytosol] + H+ [cytosol] + Choline sulfate [cytosol] | several | - | 47715__SBML_DOTgSBML_DOT__peg_._5679 or 47715__SBML_DOTgSBML_DOT__peg_._620 | -
zinc transport via ABC system | H2O [cytosol] + ATP [cytosol] + Zn2+ [extracellular] -> ADP [cytosol] + Phosphate [cytosol] + Zn2+ [cytosol] + H+ [cytosol] | several | 3.A.1.15.-, 7.2.2.s | 47715__SBML_DOTgSBML_DOT__peg_._2177 or 47715__SBML_DOTgSBML_DOT__peg_._3771 | -
choline transport via ABC system | H2O [cytosol] + ATP [cytosol] + Choline [extracellular] -> ADP [cytosol] + Phosphate [cytosol] + H+ [cytosol] + Choline [cytosol] | several | - | 47715__SBML_DOTgSBML_DOT__peg_._5679 or 47715__SBML_DOTgSBML_DOT__peg_._620 | -
oligopeptide-transporting ATPase | H2O [cytosol] + ATP [cytosol] + ala-L-asp-L [extracellular] -> ADP [cytosol] + Phosphate [cytosol] + H+ [cytosol] + ala-L-asp-L [cytosol] | several | 3.6.3.23, 3.A.1.5.- | (47715__SBML_DOTgSBML_DOT__peg_._1072 or 47715__SBML_DOTgSBML_DOT__peg_._2299 or 47715__SBML_DOTgSBML_DOT__peg_._2338 or 47715__SBML_DOTgSBML_DOT__peg_._3415 or 47715__SBML_DOTgSBML_DOT__peg_._3957 or 47715__SBML_DOTgSBML_DOT__peg_._4401 or 47715__SBML_DOTgSBML_DOT__peg_._5224) or (47715__SBML_DOTgSBML_DOT__peg_._2340 or 47715__SBML_DOTgSBML_DOT__peg_._237 or 47715__SBML_DOTgSBML_DOT__peg_._3955 or 47715__SBML_DOTgSBML_DOT__peg_._5171 or 47715__SBML_DOTgSBML_DOT__peg_._5227 or 47715__SBML_DOTgSBML_DOT__peg_._5720) or (47715__SBML_DOTgSBML_DOT__peg_._1071 or 47715__SBML_DOTgSBML_DOT__peg_._2298 or 47715__SBML_DOTgSBML_DOT__peg_._2339 or 47715__SBML_DOTgSBML_DOT__peg_._239 or 47715__SBML_DOTgSBML_DOT__peg_._3416 or 47715__SBML_DOTgSBML_DOT__peg_._3956 or 47715__SBML_DOTgSBML_DOT__peg_._5225) or (47715__SBML_DOTgSBML_DOT__peg_._1924 or 47715__SBML_DOTgSBML_DOT__peg_._2052 or 47715__SBML_DOTgSBML_DOT__peg_._2342 or 47715__SBML_DOTgSBML_DOT__peg_._2343 or 47715__SBML_DOTgSBML_DOT__peg_._2413 or 47715__SBML_DOTgSBML_DOT__peg_._242 or 47715__SBML_DOTgSBML_DOT__peg_._244 or 47715__SBML_DOTgSBML_DOT__peg_._2739 or 47715__SBML_DOTgSBML_DOT__peg_._3953 or 47715__SBML_DOTgSBML_DOT__peg_._4315 or 47715__SBML_DOTgSBML_DOT__peg_._4446 or 47715__SBML_DOTgSBML_DOT__peg_._5496 or 47715__SBML_DOTgSBML_DOT__peg_._6099 or 47715__SBML_DOTgSBML_DOT__peg_._6100) | -
melibiose transport in via symport | H+ [extracellular] + Melibiose [extracellular] <-> H+ [cytosol] + Melibiose [cytosol] | several | - | 47715__SBML_DOTgSBML_DOT__peg_._1379 or 47715__SBML_DOTgSBML_DOT__peg_._2656 | -
ethanesulfonate transport via ABC system | H2O [cytosol] + ATP [cytosol] + ethanesulfonate [extracellular] -> ADP [cytosol] + Phosphate [cytosol] + H+ [cytosol] + ethanesulfonate [cytosol] | several | - | 47715__SBML_DOTgSBML_DOT__peg_._146 or 47715__SBML_DOTgSBML_DOT__peg_._547 | -
ATP phosphohydrolase (taurine-importing) | H2O [cytosol] + ATP [cytosol] + Taurine [extracellular] -> ADP [cytosol] + Phosphate [cytosol] + H+ [cytosol] + Taurine [cytosol] | several | 3.6.3.36, 3.A.1.17.- | (47715__SBML_DOTgSBML_DOT__peg_._146 or 47715__SBML_DOTgSBML_DOT__peg_._547) or 47715__SBML_DOTgSBML_DOT__peg_._4834 | -
Gly-Phe ABC transporters | H2O [cytosol] + ATP [cytosol] + Gly-Phe [extracellular] -> ADP [cytosol] + Phosphate [cytosol] + H+ [cytosol] + Gly-Phe [cytosol] | several | 3.A.1.5.- | (47715__SBML_DOTgSBML_DOT__peg_._1072 or 47715__SBML_DOTgSBML_DOT__peg_._2299 or 47715__SBML_DOTgSBML_DOT__peg_._2338 or 47715__SBML_DOTgSBML_DOT__peg_._3415 or 47715__SBML_DOTgSBML_DOT__peg_._3957 or 47715__SBML_DOTgSBML_DOT__peg_._4401 or 47715__SBML_DOTgSBML_DOT__peg_._5224) or (47715__SBML_DOTgSBML_DOT__peg_._2340 or 47715__SBML_DOTgSBML_DOT__peg_._237 or 47715__SBML_DOTgSBML_DOT__peg_._3955 or 47715__SBML_DOTgSBML_DOT__peg_._5171 or 47715__SBML_DOTgSBML_DOT__peg_._5227 or 47715__SBML_DOTgSBML_DOT__peg_._5720) or (47715__SBML_DOTgSBML_DOT__peg_._1071 or 47715__SBML_DOTgSBML_DOT__peg_._2298 or 47715__SBML_DOTgSBML_DOT__peg_._2339 or 47715__SBML_DOTgSBML_DOT__peg_._239 or 47715__SBML_DOTgSBML_DOT__peg_._3416 or 47715__SBML_DOTgSBML_DOT__peg_._3956 or 47715__SBML_DOTgSBML_DOT__peg_._5225) or (47715__SBML_DOTgSBML_DOT__peg_._1924 or 47715__SBML_DOTgSBML_DOT__peg_._2052 or 47715__SBML_DOTgSBML_DOT__peg_._2342 or 47715__SBML_DOTgSBML_DOT__peg_._2343 or 47715__SBML_DOTgSBML_DOT__peg_._2413 or 47715__SBML_DOTgSBML_DOT__peg_._242 or 47715__SBML_DOTgSBML_DOT__peg_._244 or 47715__SBML_DOTgSBML_DOT__peg_._2739 or 47715__SBML_DOTgSBML_DOT__peg_._3953 or 47715__SBML_DOTgSBML_DOT__peg_._4315 or 47715__SBML_DOTgSBML_DOT__peg_._4446 or 47715__SBML_DOTgSBML_DOT__peg_._5496 or 47715__SBML_DOTgSBML_DOT__peg_._6099 or 47715__SBML_DOTgSBML_DOT__peg_._6100) | -
D-serine transport via proton symport | H+ [extracellular] + D-Serine [extracellular] <-> H+ [cytosol] + D-Serine [cytosol] | several | 2.A.3.1.- | 47715__SBML_DOTgSBML_DOT__peg_._1259 or 47715__SBML_DOTgSBML_DOT__peg_._2528 | -
SERt2 | L-Serine [extracellular] + H+ [extracellular] <-> L-Serine [cytosol] + H+ [cytosol] | several | 2.A.42.-.- | 47715__SBML_DOTgSBML_DOT__peg_._1259 or 47715__SBML_DOTgSBML_DOT__peg_._2528 | -
D-xylose transport in via proton symport | H+ [extracellular] + Xylose [extracellular] <-> H+ [cytosol] + Xylose [cytosol] | several | - | 47715__SBML_DOTgSBML_DOT__peg_._1363 or 47715__SBML_DOTgSBML_DOT__peg_._268 | -
D-methionine transport via ABC system | H2O [cytosol] + ATP [cytosol] + D-Methionine [extracellular] -> ADP [cytosol] + Phosphate [cytosol] + H+ [cytosol] + D-Methionine [cytosol] | several | 7.4.2.j | (47715__SBML_DOTgSBML_DOT__peg_._1719 or 47715__SBML_DOTgSBML_DOT__peg_._5946 or 47715__SBML_DOTgSBML_DOT__peg_._596) and (47715__SBML_DOTgSBML_DOT__peg_._2237 or 47715__SBML_DOTgSBML_DOT__peg_._2821 or 47715__SBML_DOTgSBML_DOT__peg_._5527 or 47715__SBML_DOTgSBML_DOT__peg_._594 or 47715__SBML_DOTgSBML_DOT__peg_._5948 or 47715__SBML_DOTgSBML_DOT__peg_._5949 or 47715__SBML_DOTgSBML_DOT__peg_._6032 or 47715__SBML_DOTgSBML_DOT__peg_._877) | -
Butyro-betaine ABC transport | H2O [cytosol] + ATP [cytosol] + Butyro-betaine [extracellular] -> ADP [cytosol] + Phosphate [cytosol] + H+ [cytosol] + Butyro-betaine [cytosol] | several | - | (47715__SBML_DOTgSBML_DOT__peg_._3847 or 47715__SBML_DOTgSBML_DOT__peg_._4220 or 47715__SBML_DOTgSBML_DOT__peg_._4728 or 47715__SBML_DOTgSBML_DOT__peg_._5295 or 47715__SBML_DOTgSBML_DOT__peg_._67) and (47715__SBML_DOTgSBML_DOT__peg_._3848 or 47715__SBML_DOTgSBML_DOT__peg_._4154 or 47715__SBML_DOTgSBML_DOT__peg_._4220 or 47715__SBML_DOTgSBML_DOT__peg_._4728 or 47715__SBML_DOTgSBML_DOT__peg_._5295) and (47715__SBML_DOTgSBML_DOT__peg_._3849 or 47715__SBML_DOTgSBML_DOT__peg_._4153 or 47715__SBML_DOTgSBML_DOT__peg_._4729 or 47715__SBML_DOTgSBML_DOT__peg_._5296) | -
Gly-Cys ABC transporters | H2O [cytosol] + ATP [cytosol] + Gly-Cys [extracellular] -> ADP [cytosol] + Phosphate [cytosol] + H+ [cytosol] + Gly-Cys [cytosol] | several | 3.A.1.5.- | (47715__SBML_DOTgSBML_DOT__peg_._1072 or 47715__SBML_DOTgSBML_DOT__peg_._2299 or 47715__SBML_DOTgSBML_DOT__peg_._2338 or 47715__SBML_DOTgSBML_DOT__peg_._3415 or 47715__SBML_DOTgSBML_DOT__peg_._3957 or 47715__SBML_DOTgSBML_DOT__peg_._4401 or 47715__SBML_DOTgSBML_DOT__peg_._5224) or (47715__SBML_DOTgSBML_DOT__peg_._2340 or 47715__SBML_DOTgSBML_DOT__peg_._237 or 47715__SBML_DOTgSBML_DOT__peg_._3955 or 47715__SBML_DOTgSBML_DOT__peg_._5171 or 47715__SBML_DOTgSBML_DOT__peg_._5227 or 47715__SBML_DOTgSBML_DOT__peg_._5720) or (47715__SBML_DOTgSBML_DOT__peg_._1071 or 47715__SBML_DOTgSBML_DOT__peg_._2298 or 47715__SBML_DOTgSBML_DOT__peg_._2339 or 47715__SBML_DOTgSBML_DOT__peg_._239 or 47715__SBML_DOTgSBML_DOT__peg_._3416 or 47715__SBML_DOTgSBML_DOT__peg_._3956 or 47715__SBML_DOTgSBML_DOT__peg_._5225) or (47715__SBML_DOTgSBML_DOT__peg_._1924 or 47715__SBML_DOTgSBML_DOT__peg_._2052 or 47715__SBML_DOTgSBML_DOT__peg_._2342 or 47715__SBML_DOTgSBML_DOT__peg_._2343 or 47715__SBML_DOTgSBML_DOT__peg_._2413 or 47715__SBML_DOTgSBML_DOT__peg_._242 or 47715__SBML_DOTgSBML_DOT__peg_._244 or 47715__SBML_DOTgSBML_DOT__peg_._2739 or 47715__SBML_DOTgSBML_DOT__peg_._3953 or 47715__SBML_DOTgSBML_DOT__peg_._4315 or 47715__SBML_DOTgSBML_DOT__peg_._4446 or 47715__SBML_DOTgSBML_DOT__peg_._5496 or 47715__SBML_DOTgSBML_DOT__peg_._6099 or 47715__SBML_DOTgSBML_DOT__peg_._6100) | -
Xanthine ion-coupled transport | H+ [extracellular] + XAN [extracellular] <-> H+ [cytosol] + XAN [cytosol] | several | 2.A.40.-.- | 47715__SBML_DOTgSBML_DOT__peg_._4587 or 47715__SBML_DOTgSBML_DOT__peg_._6116 | -
oligopeptide-transporting ATPase | H2O [cytosol] + ATP [cytosol] + Gly-Gln [extracellular] -> ADP [cytosol] + Phosphate [cytosol] + H+ [cytosol] + Gly-Gln [cytosol] | several | 3.6.3.23, 3.A.1.5.- | (47715__SBML_DOTgSBML_DOT__peg_._1072 or 47715__SBML_DOTgSBML_DOT__peg_._2299 or 47715__SBML_DOTgSBML_DOT__peg_._2338 or 47715__SBML_DOTgSBML_DOT__peg_._3415 or 47715__SBML_DOTgSBML_DOT__peg_._3957 or 47715__SBML_DOTgSBML_DOT__peg_._4401 or 47715__SBML_DOTgSBML_DOT__peg_._5224) or (47715__SBML_DOTgSBML_DOT__peg_._2340 or 47715__SBML_DOTgSBML_DOT__peg_._237 or 47715__SBML_DOTgSBML_DOT__peg_._3955 or 47715__SBML_DOTgSBML_DOT__peg_._5171 or 47715__SBML_DOTgSBML_DOT__peg_._5227 or 47715__SBML_DOTgSBML_DOT__peg_._5720) or (47715__SBML_DOTgSBML_DOT__peg_._1071 or 47715__SBML_DOTgSBML_DOT__peg_._2298 or 47715__SBML_DOTgSBML_DOT__peg_._2339 or 47715__SBML_DOTgSBML_DOT__peg_._239 or 47715__SBML_DOTgSBML_DOT__peg_._3416 or 47715__SBML_DOTgSBML_DOT__peg_._3956 or 47715__SBML_DOTgSBML_DOT__peg_._5225) or (47715__SBML_DOTgSBML_DOT__peg_._1924 or 47715__SBML_DOTgSBML_DOT__peg_._2052 or 47715__SBML_DOTgSBML_DOT__peg_._2342 or 47715__SBML_DOTgSBML_DOT__peg_._2343 or 47715__SBML_DOTgSBML_DOT__peg_._2413 or 47715__SBML_DOTgSBML_DOT__peg_._242 or 47715__SBML_DOTgSBML_DOT__peg_._244 or 47715__SBML_DOTgSBML_DOT__peg_._2739 or 47715__SBML_DOTgSBML_DOT__peg_._3953 or 47715__SBML_DOTgSBML_DOT__peg_._4315 or 47715__SBML_DOTgSBML_DOT__peg_._4446 or 47715__SBML_DOTgSBML_DOT__peg_._5496 or 47715__SBML_DOTgSBML_DOT__peg_._6099 or 47715__SBML_DOTgSBML_DOT__peg_._6100) | -